One subsystem of acIB2_SEED_model (celawson87/reverseEcology), a genome-scale metabolic model of an organism or community that the file does not name: 5 reactions and 4 genes.
The model file names no subsystems; reactions are grouped by the subsystem or pathway that their identifiers have in BiGG, VMH, KEGG or MetaCyc, so a group may be only a fragment of its pathway.

- UDP-N-acetylmuramoyl-L-alanyl-D-glutamyl-6-carboxy-L-lysyl-D-alanyl- D-alanine + Undecaprenylphosphate <=> Undecaprenyl-diphospho-N-acetylmuramoyl-L-alanyl-D-glutamyl-meso-2-6-diaminopimeloyl-D-alanyl-D-alanine + UMP in the cytosol_0. UDPMurAc(oyl-L-Ala-D-gamma-Glu-L-Lys-D-Ala-D-Ala):undecaprenyl- (EC 2.7.8.13), encoded by acIB2-FNE-F8_CDS_3379.
- UDPMurAc(oyl-L-Ala-D-gamma-Glu-L-Lys-D-Ala-D-Ala) + Undecaprenylphosphate <=> UMP + MurAc(oyl-L-Ala-D-gamma-Glu-L-Lys-D-Ala-D-Ala)-diphospho- undecaprenol in the cytosol_0. UDPMurAc(oyl-L-Ala-D-gamma-Glu-L-Lys-D-Ala-D-Ala):undecaprenyl- (EC 2.7.8.13), encoded by acIB2-FNE-F8_CDS_3379.
- MurAc(oyl-L-Ala-D-gamma-Glu-L-Lys-D-Ala-D-Ala)-diphospho- undecaprenol + UDP-N-acetylglucosamine <=> UDP + Undecaprenyl-diphospho-N-acetylmuramoyl-(N-acetylglucosamine)-L-alanyl-gamma-D-glutamyl-L-lysyl-D-alanyl-D-alanine in the cytosol_0. UDP-N-acetylglucosamine-N-acetylmuramyl-(pentapeptide)pyrophosphoryl-undecaprenol N-acetylglucosamine transferase (EC 2.4.1.227), encoded by acIB2-FNE-F8_CDS_3376.
- ATP + NH3 + Undecaprenyl-diphospho-N-acetylmuramoyl-(N-acetylglucosamine)-L-alanyl-gamma-D-glutamyl-L-lysyl-D-alanyl-D-alanine => H+ + Phosphate + Undecaprenyl-diphospho-N-acetylmuramoyl-(N-acetylglucosamine)-L-alanyl-D-isoglutaminyl-L-lysyl-D-alanyl-D-alanine + ADP in the cytosol_0. Undecaprenyl-diphospho-N-acetylmuramoyl-(N-acetylglucosamine)- (EC 6.3.1.2), encoded by acIB2-FNE-F8_CDS_3987 or acIB2-FNE-F8_CDS_2329.
- Undecaprenyl-diphospho-N-acetylmuramoyl-L-alanyl-D-glutamyl-meso-2-6-diaminopimeloyl-D-alanyl-D-alanine + UDP-N-acetylglucosamine <=> UDP + Undecaprenyl-diphospho-N-acetylmuramoyl--N-acetylglucosamine-L-ala-D-glu-meso-2-6-diaminopimeloyl-D-ala-D-ala in the cytosol_0. UDP-N-acetylglucosamine-N-acetylmuramyl-(pentapeptide)pyrophosphoryl-undecaprenol N-acetylglucosamine transferase (EC 2.4.1.227), encoded by acIB2-FNE-F8_CDS_3376.

Genes: acIB2-FNE-F8_CDS_3987, acIB2-FNE-F8_CDS_2329, acIB2-FNE-F8_CDS_3376, acIB2-FNE-F8_CDS_3379

Subsystem: Peptidoglycan biosynthesis